AGORA 1.03 Clostridium hiranonis TO-931 DSM 13275: Methionine and cysteine metabolism
Organism: Clostridium hiranonis TO-931 DSM 13275
12 reactions and 12 genes.

1. S-adenosylhomocysteine nucleosidase reversible (AHCYSNS_r), EC 3.2.2.9
   S-Adenosyl-L-homocysteine + Water <=> Adenine + S-Ribosyl-L-homocysteine  (cytosol)
   Genes: 500633.7.peg.865 or 500633.7.peg.874

2. S-ribosylhomocysteine cleavage enzyme (RHCCE), EC 4.4.1.21
   S-Ribosyl-L-homocysteine => 4,5-dihydroxy-2,3-pentanedione + L-homocysteine  (cytosol)
   Genes: 500633.7.peg.2006

3. O-Acetyl-L-homoserine acetate-lyase (AHSERL3)
   O-Acetyl-L-homoserine + Reduced thioredoxin + thiosulfate(2-) <=> acetate + proton + L-homocysteine + Sulfite + Oxidized thioredoxin  (cytosol)
   Genes: 500633.7.peg.1927

4. cysteine synthase (Thiosulfate) (CYSS3r)
   O-Acetyl-L-serine + Reduced thioredoxin + thiosulfate(2-) <=> acetate + L-cysteine + proton + Sulfite + Oxidized thioredoxin  (cytosol)
   Genes: 500633.7.peg.1570

5. Methionine Synthase (METS), EC 2.1.1.13
   5-Methyltetrahydrofolate + L-homocysteine => proton + L-methionine + 5,6,7,8-Tetrahydrofolate  (cytosol)
   Genes: 500633.7.peg.2008

6. Methionine Adenosyltransferase (METAT), EC 2.5.1.6
   ATP + Water + L-methionine => S-Adenosyl-L-methionine + hydrogenphosphate + Diphosphate  (cytosol)
   Genes: 500633.7.peg.21

7. O-acetylhomoserine (thiol)-lyase (AHSERL2), EC 2.5.1.49
   O-Acetyl-L-homoserine + Hydrogen sulfide => acetate + proton + L-homocysteine  (cytosol)
   Genes: 500633.7.peg.1927

8. homoserine O-succinyltransferase (HSST), EC 2.3.1.46
   L-homoserine + Succinyl-CoA => Coenzyme A + O-Succinyl-L-homoserine  (cytosol)
   Genes: 500633.7.peg.1928

9. O-succinylhomoserine lyase (H2S), irreversible (SHSL2), EC 2.5.1.-, 2.5.1.48
   Hydrogen sulfide + O-Succinyl-L-homoserine => proton + L-homocysteine + Succinate  (cytosol)
   Genes: 500633.7.peg.1927

10. Serine acetyltransferase (EC 2.3.1.30) (SERATi)
   Acetyl-CoA + L-serine => O-Acetyl-L-serine + Coenzyme A  (cytosol)
   Genes: 500633.7.peg.1402 or 500633.7.peg.1569 or 500633.7.peg.84

11. cysteine synthase (CYSS), EC 2.5.1.47, 2.5.1.65
   O-Acetyl-L-serine + Hydrogen sulfide => acetate + L-cysteine + proton  (cytosol)
   Genes: 500633.7.peg.1570

12. L-Serine Ammonia-Lyase Ec:4.3.1.17 (r0060)
   L-serine => Ammonium + pyruvate  (cytosol)
   Genes: 500633.7.peg.1406

Genes: 500633.7.peg.865, 500633.7.peg.874, 500633.7.peg.1927, 500633.7.peg.1570, 500633.7.peg.1928, 500633.7.peg.21, 500633.7.peg.2008, 500633.7.peg.2006, 500633.7.peg.1402, 500633.7.peg.1569, 500633.7.peg.84, 500633.7.peg.1406